Bacterial chemotaxis - Campylobacter coli 76339
KEGG pathway ccol02030
Organism: Campylobacter coli 76339 (Prokaryotes > Bacteria > Campylobacterota > Campylobacter)
Derived from the reference map by orthology, which does not show that the pathway is active here.
Class: Cellular Processes > Cell motility

Interactions and regulation (reference wiring, genes placed by orthology):
  BN865_01400 [cheA] activates BN865_10090 [cheY], BN865_11730 [cheB] and BN865_01390 [cheV] by phosphorylation.
  BN865_11730 [cheB] activates and inhibits BN865_00005c [mcp] group (BN865_00005c [mcp], BN865_01630 [mcp], BN865_02140 [mcp], BN865_02630c [mcp], BN865_05840c [mcp], BN865_05850c [mcp], BN865_10170 [mcp], BN865_12440c [mcp]) by demethylation.
  BN865_00005c [mcp] group activates the complex of BN865_01410 [cheW] + BN865_01400 [cheA].
  BN865_10090 [cheY] acts indirectly on the complex of BN865_00750c [fliN]/BN865_04360c [fliN] + BN865_04370c [fliM] + BN865_01050c [fliG].
  The complex of BN865_00750c [fliN]/BN865_04360c [fliN] + BN865_04370c [fliM] + BN865_01050c [fliG] acts indirectly on the complex of BN865_00860 [motA] + BN865_00870 [motB].
  BN865_11740 [cheR] activates and inhibits BN865_00005c [mcp] group by methylation.
  BN865_00750c [fliN]/BN865_04360c [fliN] inhibits BN865_10090 [cheY] by dephosphorylation.

Genes:
  BN865_00005c: methyl-accepting chemotaxis protein, putative [K03406]
  BN865_01630: Methyl-accepting chemotaxis signal transduction protein [K03406]
  BN865_02140: Methyl-accepting chemotaxis signal transduction protein [K03406]
  BN865_02630c: Methyl-accepting chemotaxis signal transduction protein [K03406]
  BN865_05840c: Methyl-accepting chemotaxis signal transduction protein [K03406]
  BN865_05850c: Methyl-accepting chemotaxis signal transduction protein [K03406]
  BN865_10170: Putative MCP-type signal transduction protein [K03406]
  BN865_12440c: methyl-accepting chemotaxis protein (tlpB), putative [K03406]
  BN865_01400: Signal transduction histidine kinase CheA [K03407; EC 2.7.13.3]
  BN865_01410: Positive regulator of CheA protein activity (CheW) [K03408]
  BN865_10090: Chemotaxis regulator-transmits chemoreceptor signals to flagelllar motor components CheY [K03413]
  BN865_11730: Chemotaxis response regulator protein-glutamate methylesterase CheB [K03412; EC 3.1.1.61, 3.5.1.44]
  BN865_01390: Chemotaxis protein CheV [K03415]
  BN865_11740: Chemotaxis protein methyltransferase CheR [K00575; EC 2.1.1.80]
  BN865_01050c: Flagellar motor switch protein FliG [K02410]
  BN865_04370c: Flagellar motor switch protein FliM [K02416]
  BN865_00750c: Flagellar motor switch protein FliN [K02417]
  BN865_04360c: Flagellar motor switch protein FliN [K02417]
  BN865_00860: Flagellar motor rotation protein MotA [K02556]
  BN865_00870: Flagellar motor rotation protein MotB [K02557]
